One subsystem of EMBL GEMs Akkermansia muciniphila ATCC BAA 835, a genome-scale metabolic model of Akkermansia muciniphila ATCC BAA 835: 5 reactions and 2 genes.
The model file names no subsystems; reactions are grouped by the subsystem or pathway that their identifiers have in BiGG, VMH, KEGG or MetaCyc, so a group may be only a fragment of its pathway.

1. 4 hydroxyphenylacetate 3 monooxygenase nadh, EC 1.14.14.9
   H+ + NADH + O2 + 4-Hydroxyphenylacetate => H2O + NAD+ + 3-4-Dihydroxyphenylacetate  (cytosol)
   Genes: WP_012421040.1

2. 3 4 dihydroxyphenylacetate 2 3 dioxygenase, EC 1.13.11.15
   O2 + 3-4-Dihydroxyphenylacetate => H+ + 2-Hydroxy-5-carboxymethylmuconate-Semialdehyde  (cytosol)

3. 4 carboxy 2 hydroxymuconate 6 semialdehyde dehydrogenase, EC 1.2.1.60
   H2O + NAD+ + 2-Hydroxy-5-carboxymethylmuconate-Semialdehyde => 2 H+ + NADH + 5-Carboxymethyl-2-hydroxymuconate  (cytosol)

4. 5 carboxymethyl 2 hydroxymuconate delta isomerase, EC 5.3.3.10
   5-Carboxymethyl-2-hydroxymuconate => 5-Carboxy-2-oxohept-3-enedioate  (cytosol)

5. 5 carboxy 2 oxohept 3 enedioate decarboxylation
   H+ + 5-Carboxy-2-oxohept-3-enedioate => CO2 + 2-Hydroxyhepta-2-4-dienedioate  (cytosol)
   Genes: WP_012419124.1

Genes: WP_012421040.1, WP_012419124.1

Subsystem: 4 hydroxyphenylacetate catabolism